1538295.0 (lanl/friendlyNets): Biotin metabolism
Organism: Aquabacterium sp. NJ1
6 reactions and 4 genes.
The model file names no subsystems; reactions are grouped by the subsystem or pathway that their identifiers have in BiGG, VMH, KEGG or MetaCyc, so a group may be only a fragment of its pathway.

1. Biotin:CoA ligase (AMP-forming), EC 6.2.1.11, 6.3.4.10, 6.3.4.11
   BIOT + ATP -> PPi + Biotinyl-5-AMP  (cytosol)
   Genes: KGM40852.1

2. Biotinyl-5'-AMP:apo-[carboxylase] ligase (AMP-forming), EC 6.3.4.10, 6.3.4.11, 6.3.4.15
   Biotinyl-5-AMP + Apo-[carboxylase] <-> AMP + H+ + Holo-[carboxylase]  (cytosol)
   Genes: KGM40852.1

3. 6-Carboxyhexanoyl-CoA:L-alanine C-carboxyhexanoyltransferase (decarboxylating), EC 2.3.1.47
   Pimeloyl-CoA + L-Alanine + H+ -> CoA + CO2 + 8-Amino-7-oxononanoate  (cytosol)
   Genes: KGM39854.1

4. S-Adenosyl-L-methionine:8-amino-7-oxononanoate aminotransferase, EC 2.6.1.62
   8-Amino-7-oxononanoate + S-Adenosyl-L-methionine <-> 7-8-Diaminononanoate + S-Adenosyl-4-methylthio-2-oxobutanoate  (cytosol)
   Genes: KGM39864.1

5. 7,8-Diaminononanoate:carbon-dioxide cyclo-ligase, EC 6.3.3.3
   ATP + CO2 + 7-8-Diaminononanoate -> Dethiobiotin + ADP + Phosphate + 3 H+  (cytosol)
   Genes: KGM39863.1

6. RXN-11484, EC 2.3.1.47
   7-Hydroxy-7-oxoheptanoyl-[acyl-carrier protein] + L-Alanine + H+ -> CO2 + 8-Amino-7-oxononanoate + ACP  (cytosol)
   Genes: KGM39854.1

Genes: KGM40852.1, KGM39864.1, KGM39863.1, KGM39854.1